long-chain fatty acid activation in an organism or community that the file does not name
Subsystem of CR_GAPFILLED (AmDeep/Metabolic-Modelling-Project), a genome-scale metabolic model of an organism or community that the file does not name. It holds 9 reactions.
The model file names no subsystems; reactions are grouped by the subsystem or pathway that their identifiers have in BiGG, VMH, KEGG or MetaCyc, so a group may be only a fragment of its pathway.

reaction | equation | compartment | EC | gene rule | PMID
acyl-coenzyme A ligase_d0 | ATP + CoA + Myristic acid -> PPi + AMP + H+ + Myristoyl-CoA | d0 | 6.2.1.3 | - | -
acyl-coenzyme A ligase_r0 | ATP + CoA + Myristic acid -> PPi + AMP + H+ + Myristoyl-CoA | r0 | 6.2.1.3 | - | -
acyl-coenzyme A ligase_x0 | ATP + CoA + Myristic acid -> PPi + AMP + H+ + Myristoyl-CoA | compartment x0 | 6.2.1.3 | - | -
acyl-coenzyme A ligase_d0 | ATP + CoA + ocdca -> PPi + AMP + H+ + strcoa | d0 | 6.2.1.3 | - | -
acyl-coenzyme A ligase_r0 | ATP + CoA + ocdca -> PPi + AMP + H+ + strcoa | r0 | 6.2.1.3 | - | -
acyl-coenzyme A ligase_x0 | ATP + CoA + ocdca -> PPi + AMP + H+ + strcoa | compartment x0 | 6.2.1.3 | - | -
acyl-coenzyme A ligase_d0 | ATP + CoA + Docosanoate -> PPi + AMP + H+ + Behenoyl-CoA | d0 | 6.2.1.3 | - | -
acyl-coenzyme A ligase_r0 | ATP + CoA + Docosanoate -> PPi + AMP + H+ + Behenoyl-CoA | r0 | 6.2.1.3 | - | -
acyl-coenzyme A ligase_x0 | ATP + CoA + Docosanoate -> PPi + AMP + H+ + Behenoyl-CoA | compartment x0 | 6.2.1.3 | - | -